blankName (saracardoso/Metabolic_Models): Acyl-CoA hydrolysis
Organism: Homo sapiens
62 reactions and 8 genes.

1. MAR00154, EC 3.1.2.2
   H2O + propanoyl-CoA -> CoA + H+ + propanoate  (cytosol)
   Genes: ACOT7 or ACOT2 or ACOT9 or BAAT or ACOT4 or ACOT1 or ACOT6
   Evidence: PMID 11013297, 11013297 Closed in the default model.

2. MAR00189, EC 3.1.2.2
   H2O + lauroyl-CoA -> CoA + H+ + lauric acid  (cytosol)
   Genes: ACOT7 or ACOT2 or BAAT or ACOT4 or ACOT1 or ACOT6 Closed in the default model.

3. MAR00193, EC 3.1.2.2
   H2O + tridecanoyl-CoA -> CoA + H+ + tridecylic acid  (cytosol)
   Genes: ACOT7 or ACOT2 or BAAT or ACOT4 or ACOT1 or ACOT6 Closed in the default model.

4. MAR00197, EC 3.1.2.2
   H2O + myristoyl-CoA -> CoA + H+ + myristic acid  (cytosol)
   Genes: ACOT7 or ACOT2 or BAAT or ACOT4 or ACOT1 or ACOT6 Closed in the default model.

5. MAR00201, EC 3.1.2.2
   (9E)-tetradecenoyl-CoA + H2O -> (9E)-tetradecenoic acid + CoA + H+  (cytosol)
   Genes: ACOT7 or ACOT2 or BAAT or ACOT4 or ACOT1 or ACOT6 Closed in the default model.

6. MAR00206, EC 3.1.2.2
   (7Z)-tetradecenoyl-CoA + H2O -> (7Z)-tetradecenoic acid + CoA + H+  (cytosol)
   Genes: ACOT7 or ACOT2 or BAAT or ACOT4 or ACOT1 or ACOT6 Closed in the default model.

7. MAR00210, EC 3.1.2.2
   5-tetradecenoyl-CoA + H2O -> CoA + H+ + physeteric acid  (cytosol)
   Genes: ACOT7 or ACOT2 or BAAT or ACOT4 or ACOT1 or ACOT6 Closed in the default model.

8. MAR00214, EC 3.1.2.2
   H2O + pentadecanoyl-CoA -> CoA + H+ + pentadecylic acid  (cytosol)
   Genes: ACOT7 or ACOT2 or BAAT or ACOT4 or ACOT1 or ACOT6 Closed in the default model.

9. MAR00223, EC 3.1.2.2
   H2O + palmitoyl-CoA -> CoA + H+ + palmitate  (cytosol)
   Genes: ACOT7 or ACOT2 or BAAT or ACOT4 or ACOT1 or ACOT6 Closed in the default model.

10. MAR00230, EC 3.1.2.2
   H2O + palmitoleoyl-CoA -> CoA + H+ + palmitolate  (cytosol)
   Genes: ACOT7 or ACOT2 or BAAT or ACOT4 or ACOT1 or ACOT6 Closed in the default model.

11. MAR00234, EC 3.1.2.2
   7-hexadecenoyl-CoA + H2O -> 7-palmitoleic acid + CoA + H+  (cytosol)
   Genes: ACOT7 or ACOT2 or BAAT or ACOT4 or ACOT1 or ACOT6 Closed in the default model.

12. MAR00238, EC 3.1.2.2
   H2O + heptadecanoyl-CoA -> CoA + H+ + margaric acid  (cytosol)
   Genes: ACOT7 or ACOT2 or BAAT or ACOT4 or ACOT1 or ACOT6 Closed in the default model.

13. MAR00242, EC 3.1.2.2
   (10Z)-heptadecenoyl-CoA + H2O -> (10Z)-heptadecenoic acid + CoA + H+  (cytosol)
   Genes: ACOT7 or ACOT2 or BAAT or ACOT4 or ACOT1 or ACOT6 Closed in the default model.

14. MAR00246, EC 3.1.2.2
   9-heptadecenoyl-CoA + H2O -> 9-heptadecylenic acid + CoA + H+  (cytosol)
   Genes: ACOT7 or ACOT2 or BAAT or ACOT4 or ACOT1 or ACOT6 Closed in the default model.

15. MAR00250, EC 3.1.2.2
   H2O + stearoyl-CoA -> CoA + H+ + stearate  (cytosol)
   Genes: ACOT7 or ACOT2 or BAAT or ACOT4 or ACOT1 or ACOT6
   Evidence: PMID 10092594, 9153233, 16103133, 16940157, 16103133, 16940157, 10578051, 16103133, 16940157, 16103133, 16940157, 16103133, 16940157, 16940157 Closed in the default model.

16. MAR00256, EC 3.1.2.2
   (13Z)-octadecenoyl-CoA + H2O -> (13Z)-octadecenoic acid + CoA + H+  (cytosol)
   Genes: ACOT7 or ACOT2 or BAAT or ACOT4 or ACOT1 or ACOT6 Closed in the default model.

17. MAR00260, EC 3.1.2.2
   cis-vaccenoyl-CoA + H2O -> cis-vaccenic acid + CoA + H+  (cytosol)
   Genes: ACOT7 or ACOT2 or BAAT or ACOT4 or ACOT1 or ACOT6 Closed in the default model.

18. MAR00264, EC 3.1.2.2
   H2O + oleoyl-CoA -> CoA + H+ + oleate  (cytosol)
   Genes: ACOT7 or ACOT2 or BAAT or ACOT4 or ACOT1 or ACOT6 Closed in the default model.

19. MAR00268, EC 3.1.2.2
   (9E)-octadecenoyl-CoA + H2O -> CoA + elaidate + H+  (cytosol)
   Genes: ACOT7 or ACOT2 or BAAT or ACOT4 or ACOT1 or ACOT6 Closed in the default model.

20. MAR00272, EC 3.1.2.2
   (7Z)-octadecenoyl-CoA + H2O -> (7Z)-octadecenoic acid + CoA + H+  (cytosol)
   Genes: ACOT7 or ACOT2 or BAAT or ACOT4 or ACOT1 or ACOT6 Closed in the default model.

21. MAR00276, EC 3.1.2.2
   (6Z,9Z)-octadecadienoyl-CoA + H2O -> (6Z,9Z)-octadecadienoic acid + CoA + H+  (cytosol)
   Genes: ACOT7 or ACOT2 or BAAT or ACOT4 or ACOT1 or ACOT6 Closed in the default model.

22. MAR00280, EC 3.1.2.2
   H2O + nonadecanoyl-CoA -> CoA + H+ + nonadecylic acid  (cytosol)
   Genes: ACOT7 or ACOT2 or BAAT or ACOT4 or ACOT1 or ACOT6 Closed in the default model.

23. MAR00284, EC 3.1.2.2
   eicosanoyl-CoA + H2O -> CoA + eicosanoate + H+  (cytosol)
   Genes: ACOT7 or ACOT2 or BAAT or ACOT4 or ACOT1 or ACOT6
   Evidence: PMID 10092594, 9153233, 16103133, 16940157, 16103133, 16940157, 10578051, 16103133, 16940157, 16103133, 16940157, 16103133, 16940157, 16940157 Closed in the default model.

24. MAR00290, EC 3.1.2.2
   (13Z)-eicosenoyl-CoA + H2O -> (13Z)-eicosenoic acid + CoA + H+  (cytosol)
   Genes: ACOT7 or ACOT2 or BAAT or ACOT4 or ACOT1 or ACOT6 Closed in the default model.

25. MAR00294, EC 3.1.2.2
   (11Z)-eicosenoyl-CoA + H2O -> cis-gondoic acid + CoA + H+  (cytosol)
   Genes: ACOT7 or ACOT2 or BAAT or ACOT4 or ACOT1 or ACOT6 Closed in the default model.

26. MAR00298, EC 3.1.2.2
   9-eicosenoyl-CoA + H2O -> 9-eicosenoic acid + CoA + H+  (cytosol)
   Genes: ACOT7 or ACOT2 or BAAT or ACOT4 or ACOT1 or ACOT6 Closed in the default model.

27. MAR00302, EC 3.1.2.2
   (8Z,11Z)-eicosadienoyl-CoA + H2O -> 8,11-eicosadienoic acid + CoA + H+  (cytosol)
   Genes: ACOT7 or ACOT2 or BAAT or ACOT4 or ACOT1 or ACOT6 Closed in the default model.

28. MAR00306, EC 3.1.2.2
   (5Z,8Z,11Z)-eicosatrienoyl-CoA + H2O -> CoA + H+ + mead acid  (cytosol)
   Genes: ACOT7 or ACOT2 or BAAT or ACOT4 or ACOT1 or ACOT6 Closed in the default model.

29. MAR00310, EC 3.1.2.2
   H2O + heneicosanoyl-CoA -> CoA + H+ + henicosanoic acid  (cytosol)
   Genes: ACOT7 or ACOT2 or BAAT or ACOT4 or ACOT1 or ACOT6 Closed in the default model.

30. MAR00314, EC 3.1.2.2
   docosanoyl-CoA + H2O -> behenic acid + CoA + H+  (cytosol)
   Genes: ACOT7 or ACOT2 or BAAT or ACOT4 or ACOT1 or ACOT6
   Evidence: PMID 10092594, 9153233, 16103133, 16940157, 16103133, 16940157, 10578051, 16103133, 16940157, 16103133, 16940157, 16103133, 16940157, 16940157 Closed in the default model.

31. MAR00320, EC 3.1.2.2
   (13Z)-docosenoyl-CoA + H2O -> cis-erucic acid + CoA + H+  (cytosol)
   Genes: ACOT7 or ACOT2 or BAAT or ACOT4 or ACOT1 or ACOT6 Closed in the default model.

32. MAR00324, EC 3.1.2.2
   (11Z)-docosenoyl-CoA + H2O -> cis-cetoleic acid + CoA + H+  (cytosol)
   Genes: ACOT7 or ACOT2 or BAAT or ACOT4 or ACOT1 or ACOT6 Closed in the default model.

33. MAR00328, EC 3.1.2.2
   H2O + tricosanoyl-CoA -> CoA + H+ + tricosanoic acid  (cytosol)
   Genes: ACOT7 or ACOT2 or BAAT or ACOT4 or ACOT1 or ACOT6 Closed in the default model.

34. MAR00332, EC 3.1.2.2
   H2O + tetracosanoyl-CoA -> CoA + H+ + lignocerate  (cytosol)
   Genes: ACOT7 or ACOT2 or BAAT or ACOT4 or ACOT1 or ACOT6
   Evidence: PMID 10092594, 9153233, 16103133, 16940157, 16103133, 16940157, 10578051, 16103133, 16940157, 16103133, 16940157, 16103133, 16940157, 16940157 Closed in the default model.

35. MAR00338, EC 3.1.2.2
   (15Z)-tetracosenoyl-CoA + H2O -> CoA + H+ + nervonic acid  (cytosol)
   Genes: ACOT7 or ACOT2 or BAAT or ACOT4 or ACOT1 or ACOT6 Closed in the default model.

36. MAR00342, EC 3.1.2.2
   H2O + hexacosanoyl-CoA -> cerotic acid + CoA + H+  (cytosol)
   Genes: ACOT7 or ACOT2 or BAAT or ACOT4 or ACOT1 or ACOT6 Closed in the default model.

37. MAR00346, EC 3.1.2.2
   H2O + hexacosenoyl-CoA -> CoA + H+ + ximenic acid  (cytosol)
   Genes: ACOT7 or ACOT2 or BAAT or ACOT4 or ACOT1 or ACOT6 Closed in the default model.

38. MAR00350, EC 3.1.2.2
   H2O + linolenoyl-CoA -> CoA + H+ + linolenate  (cytosol)
   Genes: ACOT7 or ACOT2 or BAAT or ACOT4 or ACOT1 or ACOT6 Closed in the default model.

39. MAR00354, EC 3.1.2.2
   (6Z,9Z,12Z,15Z)-octadecatetraenoyl-CoA + H2O -> CoA + H+ + stearidonic acid  (cytosol)
   Genes: ACOT7 or ACOT2 or BAAT or ACOT4 or ACOT1 or ACOT6 Closed in the default model.

40. MAR00358, EC 3.1.2.2
   (8Z,11Z,14Z,17Z)-eicosatetraenoyl-CoA + H2O -> CoA + H+ + omega-3-arachidonic acid  (cytosol)
   Genes: ACOT7 or ACOT2 or BAAT or ACOT4 or ACOT1 or ACOT6 Closed in the default model.

41. MAR00362, EC 3.1.2.2
   (5Z,8Z,11Z,14Z,17Z)-eicosapentaenoyl-CoA + H2O -> CoA + EPA + H+  (cytosol)
   Genes: ACOT7 or ACOT2 or BAAT or ACOT4 or ACOT1 or ACOT6 Closed in the default model.

42. MAR00366, EC 3.1.2.2
   (7Z,10Z,13Z,16Z,19Z)-docosapentaenoyl-CoA + H2O -> CoA + DPA + H+  (cytosol)
   Genes: ACOT7 or ACOT2 or BAAT or ACOT4 or ACOT1 or ACOT6 Closed in the default model.

43. MAR00370, EC 3.1.2.2
   (9Z,12Z,15Z,18Z,21Z)-tetracosapentaenoyl-CoA + H2O -> (9Z,12Z,15Z,18Z,21Z)-TPA + CoA + H+  (cytosol)
   Genes: ACOT7 or ACOT2 or BAAT or ACOT4 or ACOT1 or ACOT6 Closed in the default model.

44. MAR00374, EC 3.1.2.2
   (6Z,9Z,12Z,15Z,18Z,21Z)-tetracosahexaenoyl-CoA + H2O -> (6Z,9Z,12Z,15Z,18Z,21Z)-THA + CoA + H+  (cytosol)
   Genes: ACOT7 or ACOT2 or BAAT or ACOT4 or ACOT1 or ACOT6 Closed in the default model.

45. MAR00378, EC 3.1.2.2
   (4Z,7Z,10Z,13Z,16Z,19Z)-docosahexaenoyl-CoA + H2O -> CoA + DHA + H+  (cytosol)
   Genes: ACOT7 or ACOT2 or BAAT or ACOT4 or ACOT1 or ACOT6 Closed in the default model.

46. MAR00382, EC 3.1.2.2
   (11Z,14Z,17Z)-eicosatrienoyl-CoA + H2O -> (11Z,14Z,17Z)-eicosatrienoic acid + CoA + H+  (cytosol)
   Genes: ACOT7 or ACOT2 or BAAT or ACOT4 or ACOT1 or ACOT6 Closed in the default model.

47. MAR00386, EC 3.1.2.2
   13,16,19-docosatrienoyl-CoA + H2O -> 13,16,19-docosatrienoic acid + CoA + H+  (cytosol)
   Genes: ACOT7 or ACOT2 or BAAT or ACOT4 or ACOT1 or ACOT6 Closed in the default model.

48. MAR00390, EC 3.1.2.2
   10,13,16,19-docosatetraenoyl-CoA + H2O -> 10,13,16,19-docosatetraenoic acid + CoA + H+  (cytosol)
   Genes: ACOT7 or ACOT2 or BAAT or ACOT4 or ACOT1 or ACOT6 Closed in the default model.

49. MAR00394, EC 3.1.2.2
   12,15,18,21-tetracosatetraenoyl-CoA + H2O -> 12,15,18,21-tetracosatetraenoic acid + CoA + H+  (cytosol)
   Genes: ACOT7 or ACOT2 or BAAT or ACOT4 or ACOT1 or ACOT6 Closed in the default model.

50. MAR00398, EC 3.1.2.2
   H2O + linoleoyl-CoA -> CoA + H+ + linoleate  (cytosol)
   Genes: ACOT7 or ACOT2 or BAAT or ACOT4 or ACOT1 or ACOT6 Closed in the default model.

51. MAR00402, EC 3.1.2.2
   gamma-linolenoyl-CoA + H2O -> CoA + gamma-linolenate + H+  (cytosol)
   Genes: ACOT7 or ACOT2 or BAAT or ACOT4 or ACOT1 or ACOT6 Closed in the default model.

52. MAR00406, EC 3.1.2.2
   dihomo-gamma-linolenoyl-CoA + H2O -> CoA + dihomo-gamma-linolenate + H+  (cytosol)
   Genes: ACOT7 or ACOT2 or BAAT or ACOT4 or ACOT1 or ACOT6 Closed in the default model.

53. MAR00410, EC 3.1.2.2
   arachidonyl-CoA + H2O -> arachidonate + CoA + H+  (cytosol)
   Genes: ACOT7 or ACOT2 or BAAT or ACOT4 or ACOT1 or ACOT6 Closed in the default model.

54. MAR00414, EC 3.1.2.2
   (7Z,10Z,13Z,16Z)-docosatetraenoyl-CoA + H2O -> adrenic acid + CoA + H+  (cytosol)
   Genes: ACOT7 or ACOT2 or BAAT or ACOT4 or ACOT1 or ACOT6 Closed in the default model.

55. MAR00418, EC 3.1.2.2
   (9Z,12Z,15Z,18Z)-tetracosatetraenoyl-CoA + H2O -> (9Z,12Z,15Z,18Z)-TTA + CoA + H+  (cytosol)
   Genes: ACOT7 or ACOT2 or BAAT or ACOT4 or ACOT1 or ACOT6 Closed in the default model.

56. MAR00422, EC 3.1.2.2
   (6Z,9Z,12Z,15Z,18Z)-tetracosapentaenoyl-CoA + H2O -> (6Z,9Z,12Z,15Z,18Z)-TPA + CoA + H+  (cytosol)
   Genes: ACOT7 or ACOT2 or BAAT or ACOT4 or ACOT1 or ACOT6 Closed in the default model.

57. MAR00426, EC 3.1.2.2
   (4Z,7Z,10Z,13Z,16Z)-docosapentaenoyl-CoA + H2O -> (4Z,7Z,10Z,13Z,16Z)-DPA + CoA + H+  (cytosol)
   Genes: ACOT7 or ACOT2 or BAAT or ACOT4 or ACOT1 or ACOT6 Closed in the default model.

58. MAR00430, EC 3.1.2.2
   (11Z,14Z)-eicosadienoyl-CoA + H2O -> (11Z,14Z)-eicosadienoic acid + CoA + H+  (cytosol)
   Genes: ACOT7 or ACOT2 or BAAT or ACOT4 or ACOT1 or ACOT6 Closed in the default model.

59. MAR00434, EC 3.1.2.2
   (13Z,16Z)-docosadienoyl-CoA + H2O -> (13Z,16Z)-docosadienoic acid + CoA + H+  (cytosol)
   Genes: ACOT7 or ACOT2 or BAAT or ACOT4 or ACOT1 or ACOT6 Closed in the default model.

60. MAR00438, EC 3.1.2.2
   10,13,16-docosatrienoyl-CoA + H2O -> 10,13,16-docosatriynoic acid + CoA + H+  (cytosol)
   Genes: ACOT7 or ACOT2 or BAAT or ACOT4 or ACOT1 or ACOT6 Closed in the default model.

61. MAR03475, EC 3.1.2.27
   acetyl-CoA + H2O -> acetate + CoA + H+  (peroxisome)
   Genes: ACOT8
   Evidence: PMID 10092594, 16756494

62. MAR03477
   formyl-CoA + H2O -> CoA + formate + H+  (cytosol)
   Evidence: PMID 9166898